Alanine, aspartate and glutamate metabolism in Shigella flexneri 2a str. 301
Subsystem of Shigella flexneri 2a str. 301_GCF_000006925.2.seed (wupeng1998/PEAR), a genome-scale metabolic model of Shigella flexneri 2a str. 301. It holds 16 reactions and 25 genes.
The model file names no subsystems; reactions are grouped by the subsystem or pathway that their identifiers have in BiGG, VMH, KEGG or MetaCyc, so a group may be only a fragment of its pathway.

- H2O + 2 ATP + CO2 + NH3 => 2 ADP + Phosphate + 3 H+ + Carbamoylphosphate in the cytosol. Carbon-dioxide:ammonia ligase (ADP-forming,carbamate-phosphorylating) (EC 6.3.4.16, 6.3.4.16-), encoded by pyrG [NP_708576.1].
- H2O + ATP + L-Aspartate + L-Glutamine => PPi + AMP + L-Glutamate + 2 H+ + L-Asparagine in the cytosol. L-aspartate:L-glutamine amido-ligase (AMP-forming) (EC 6.3.5.4), encoded by asnB [NP_706549.1].
- 2-Oxoglutarate + L-Alanine <=> Pyruvate + L-Glutamate in the cytosol. L-Alanine:2-oxoglutarate aminotransferase (EC 2.6.1.2), encoded by SF2445 [NP_708249.2] or SF2366 [NP_708172.1].
- L-Glutamine + D-fructose-6-phosphate <=> L-Glutamate + D-Glucosamine phosphate in the cytosol. L-glutamine:D-fructose-6-phosphate isomerase (deaminating) (EC 2.6.1.16), encoded by glmS [NP_709542.1].
- 2-Oxoglutarate + GABA <=> L-Glutamate + 4-Oxobutanoate in the cytosol. 4-Aminobutanoate:2-oxoglutarate aminotransferase (EC 2.6.1.19), encoded by gabT [NP_708475.1].
- ATP + NH3 + L-Glutamate => ADP + Phosphate + L-Glutamine + H+ in the cytosol. L-Glutamate:ammonia ligase (ADP-forming) (EC 6.3.1.2), encoded by glnA [NP_709668.1].
- H2O + L-Glutamine => NH3 + L-Glutamate in the cytosol. L-Glutamine amidohydrolase (EC 3.5.1.2, 3.5.1.38, 6.3.5.4), encoded by yneH [NP_707450.1] or ybaS [NP_706378.1] or carB [NP_705989.1] or carA [NP_705988.2].
- H2O + NADP + L-Glutamate <=> NADPH + NH3 + 2-Oxoglutarate + H+ in the cytosol. L-Glutamate:NADP+ oxidoreductase (deaminating) (EC 1.4.1.3, 1.4.1.4), encoded by gltB [NP_709010.3] or gdhA [NP_707352.1] or gltD [NP_709011.1].
- 2-Oxoglutarate + L-Aspartate <=> L-Glutamate + Oxaloacetate in the cytosol. L-Aspartate:2-oxoglutarate aminotransferase (EC 2.6.1.1), encoded by tyrB [NP_709866.2] or aspC [NP_706847.1].
- L-Glutamate + H+ => CO2 + GABA in the cytosol. L-glutamate 1-carboxy-lyase (4-aminobutanoate-forming) (EC 4.1.1.15), encoded by gadB [NP_707602.2] or gadA [NP_709338.2] or SF2498 [NP_708295.2].
- NADP + 2 L-Glutamate <=> NADPH + 2-Oxoglutarate + L-Glutamine + H+ in the cytosol. L-Glutamate:NADP+ oxidoreductase (transaminating) (EC 1.4.1.13), encoded by gltD [NP_709011.1] and gltB [NP_709010.3].
- H2O + L-Asparagine => NH3 + L-Aspartate in the cytosol. L-Asparagine amidohydrolase (EC 3.5.1.1, 3.5.1.38), encoded by ansA [NP_707346.1] or ansB [NP_708728.1].
- ATP + NH3 + L-Aspartate => PPi + AMP + 2 H+ + L-Asparagine in the cytosol. L-Aspartate:ammonia ligase (AMP-forming) (EC 6.3.1.1, 6.3.5.4), encoded by asnA [NP_709557.1].
- ATP + L-Aspartate + Citrulline => PPi + AMP + 2 H+ + L-Argininosuccinate in the cytosol. L-Citrulline:L-aspartate ligase (AMP-forming) (EC 6.3.4.5), encoded by argG [NP_708973.1].
- L-Argininosuccinate <=> L-Arginine + Fumarate in the cytosol. 2-(Nomega-L-arginino)succinate arginine-lyase (fumarate-forming) (EC 4.3.2.1), encoded by argH [NP_709760.1].
- L-Aspartate <=> NH3 + Fumarate in the cytosol. L-Aspartate ammonia-lyase (EC 3.5.1.38, 4.3.1.1), encoded by aspA [NP_710004.2].

Genes: asnB, SF2445, SF2366, argH, asnA, glmS, gabT, glnA, pyrG, yneH, ybaS, carB, carA, gltB, gdhA, gltD, tyrB, aspC, gadB, gadA, SF2498, argG, ansA, ansB, aspA